Arginine and proline metabolism in Gemmiger formicilis
Subsystem of 745368.0 (lanl/friendlyNets), a genome-scale metabolic model of Gemmiger formicilis. It holds 16 reactions and 16 genes.
The model file names no subsystems; reactions are grouped by the subsystem or pathway that their identifiers have in BiGG, VMH, KEGG or MetaCyc, so a group may be only a fragment of its pathway.

1. N2-Acetyl-L-ornithine:2-oxoglutarate aminotransferase (rxn01637_c0), EC 2.6.1.11
   2-Oxoglutarate + N-Acetylornithine <-> 2-Acetamido-5-oxopentanoate + L-Glutamate  (cytosol)
   Genes: WP_078784895.1

2. ATP:L-glutamate 5-phosphotransferase (rxn00179_c0), EC 2.7.2.11
   L-Glutamate + ATP -> L-Glutamyl 5-phosphate + ADP  (cytosol)
   Genes: proB [WP_147610943.1]

3. L-glutamate-5-semialdehyde:NADP+ 5-oxidoreductase (phosphorylating) (rxn02373_c0), EC 1.2.1.41
   NADPH + H+ + L-Glutamyl 5-phosphate -> L-Glutamate5-semialdehyde + NADP + Phosphate  (cytosol)
   Genes: WP_270442145.1

4. L-glutamate 5-semialdehyde dehydratase (spontaneous) (rxn02374_c0)
   L-Glutamate5-semialdehyde -> H2O + H+ + 1-Pyrroline-5-carboxylate  (cytosol)

5. L-Proline:NADP+ 5-oxidoreductase (rxn00931_c0), EC 1.5.1.2
   NADP + L-Proline <-> 1-Pyrroline-5-carboxylate + NADPH + 2 H+  (cytosol)
   Genes: WP_270460580.1

6. L-Proline:NAD+ 5-oxidoreductase (rxn00929_c0), EC 1.5.1.2
   NAD + L-Proline <-> NADH + 2 H+ + 1-Pyrroline-5-carboxylate  (cytosol)
   Genes: WP_270460580.1

7. Acetyl-CoA:L-glutamate N-acetyltransferase (rxn00192_c0), EC 2.3.1.1
   Acetyl-CoA + L-Glutamate -> N-Acetyl-L-glutamate + CoA + H+  (cytosol)
   Genes: WP_078784893.1 or WP_270461349.1

8. N2-Acetyl-L-ornithine:L-glutamate N-acetyltransferase (rxn01636_c0), EC 2.3.1.35
   N-Acetylornithine + L-Glutamate <-> Ornithine + N-Acetyl-L-glutamate  (cytosol)
   Genes: WP_078784893.1

9. Carbamoyl-phosphate:L-ornithine carbamoyltransferase (rxn01019_c0), EC 2.1.3.3
   Ornithine + Carbamoylphosphate -> Phosphate + H+ + Citrulline  (cytosol)
   Genes: WP_227595158.1 or WP_270462314.1

10. ATP:N-acetyl-L-glutamate 5-phosphotransferase (rxn01917_c0), EC 2.7.2.8
   ATP + N-Acetyl-L-glutamate <-> n-acetylglutamyl-phosphate + ADP  (cytosol)
   Genes: WP_270462315.1

11. N-acetyl-L-glutamate-5-semialdehyde:NADP+ 5-oxidoreductase (phosphrylating) (rxn02465_c0), EC 1.2.1.38
   NADPH + H+ + n-acetylglutamyl-phosphate -> NADP + Phosphate + 2-Acetamido-5-oxopentanoate  (cytosol)
   Genes: WP_270462316.1

12. L-arginine carboxy-lyase (agmatine-forming) (rxn00405_c0), EC 4.1.1.19
   L-Arginine + H+ -> Agmatine + CO2  (cytosol)
   Genes: WP_270461845.1

13. Agmatine amidinohydrolase (rxn00858_c0), EC 3.5.3.11
   H2O + Agmatine -> Urea + Putrescine  (cytosol)
   Genes: WP_270461846.1

14. carboxyspermidine:NADP+ oxidoreductase (rxn15947_c0), EC 1.5.1.-, 1.5.1.43
   NADPH + H+ + Putrescine + L-Aspartate4-semialdehyde <-> H2O + NADP + (2S)-2-amino-5-[(3-aminopropyl)amino]pentanoate  (cytosol)
   Genes: WP_227595805.1

15. carboxyspermidine carboxy-lyase (spermidine-forming) (rxn15949_c0), EC 4.1.1.-, 4.1.1.96
   (2S)-2-amino-5-[(3-aminopropyl)amino]pentanoate + H+ -> CO2 + Spermidine  (cytosol)
   Genes: WP_270461847.1

16. Urea-1-carboxylate amidohydrolase (rxn00002_c0), EC 3.5.1.54
   Allophanate + H2O + 3 H+ -> 2 CO2 + 2 NH3  (cytosol)
   Genes: WP_270461836.1 and WP_270461837.1